Lactobacillus rhamnosus L34 (Tjmoutinho/Lactobacillus): Anthocyanin biosynthesis
Organism: Lacticaseibacillus rhamnosus
6 reactions and 1 gene.
The model file names no subsystems; reactions are grouped by the subsystem or pathway that their identifiers have in BiGG, VMH, KEGG or MetaCyc, so a group may be only a fragment of its pathway.

1. hydroxycinnamoyl-CoA:anthocyanidin 3,5-diglucoside 5-O-glucoside-6'''-O-hydroxycinnamoyltransferase (rxn07670_c), EC 2.3.1.153
   4-Coumaroyl-CoA + Pelargonin <=> CoA + Pelargonidin 3-O-beta-D-glucoside 5-O-(6-coumaroyl-beta-D-glucoside)  (cytosol)
   Genes: 1390384_._3_._peg_._1748

2. hydroxycinnamoyl-CoA:anthocyanidin 3,5-diglucoside 5-O-glucoside-6'''-O-hydroxycinnamoyltransferase (rxn07721_c), EC 2.3.1.153
   Caffeoyl-CoA + Cyanin <=> CoA + Cyanidin 3-glucoside 5-caffeoylglucoside  (cytosol)
   Genes: 1390384_._3_._peg_._1748

3. hydroxycinnamoyl-CoA:anthocyanidin 3,5-diglucoside 5-O-glucoside-6'''-O-hydroxycinnamoyltransferase (rxn07734_c), EC 2.3.1.153
   Caffeoyl-CoA + Delphin <=> CoA + Delphinidin 3-glucoside 5-caffoyl-glucoside  (cytosol)
   Genes: 1390384_._3_._peg_._1748

4. hydroxycinnamoyl-CoA:anthocyanidin 3,5-diglucoside 5-O-glucoside-6'''-O-hydroxycinnamoyltransferase (rxn07673_c), EC 2.3.1.153
   4-Coumaroyl-CoA + Delphin <=> CoA + Delphinidin 3-O-beta-D-glucoside 5-O-(6-coumaroyl-beta-D-glucoside)  (cytosol)
   Genes: 1390384_._3_._peg_._1748

5. hydroxycinnamoyl-CoA:anthocyanidin 3,5-diglucoside 5-O-glucoside-6'''-O-hydroxycinnamoyltransferase (rxn07720_c), EC 2.3.1.153
   Caffeoyl-CoA + Pelargonin <=> CoA + Pelargonidin 3-glucoside 5-caffeoylglucoside  (cytosol)
   Genes: 1390384_._3_._peg_._1748

6. hydroxycinnamoyl-CoA:anthocyanidin 3,5-diglucoside 5-O-glucoside-6'''-O-hydroxycinnamoyltransferase (rxn07672_c), EC 2.3.1.153
   4-Coumaroyl-CoA + Cyanin <=> CoA + Cyanidin 3-O-beta-D-glucoside 5-O-(6-coumaroyl-beta-D-glucoside)  (cytosol)
   Genes: 1390384_._3_._peg_._1748